Pathway: Biosynthesis of secondary metabolites - Methanoculleus marisnigri (part 1 of 2)
KEGG pathway mem01110
Organism: Methanoculleus marisnigri (Prokaryotes > Archaea > Methanobacteriota > Methanoculleus)
Derived from the reference map by orthology, which does not show that the pathway is active here.
Class: Pathway map

Valine/isoleucine biosynthesis, pyruvate => valine / 2-oxobutanoate => isoleucine (module M00019, complete in this genome):
1) Pyruvate <=> (S)-2-Acetolactate. (S)-2-Acetolactate + CO2 <=> 2 Pyruvate (R00226, EC 2.2.1.6). Catalysed by acetolactate synthase I/II/III large subunit: Memar_1070; acetolactate synthase I/III small subunit: Memar_1071.
2) (S)-2-Acetolactate <=> 3-Hydroxy-3-methyl-2-oxobutanoic acid (R05071, EC 1.1.1.86). Catalysed by ketol-acid reductoisomerase: Memar_2172.
3) 3-Hydroxy-3-methyl-2-oxobutanoic acid <=> (R)-2,3-Dihydroxy-3-methylbutanoate. (R)-2,3-Dihydroxy-3-methylbutanoate + NADP+ <=> 3-Hydroxy-3-methyl-2-oxobutanoic acid + NADPH + H+ (R04440, EC 1.1.1.86). Catalysed by ketol-acid reductoisomerase: Memar_2172.
  Alternative to steps 2-3: (S)-2-Acetolactate => (R)-2,3-Dihydroxy-3-methylbutanoate. (R)-2,3-Dihydroxy-3-methylbutanoate + NADP+ <=> (S)-2-Acetolactate + NADPH + H+ (R04439, EC 1.1.1.86). Catalysed by ketol-acid reductoisomerase: Memar_2172.
4) (R)-2,3-Dihydroxy-3-methylbutanoate <=> 3-Methyl-2-oxobutanoic acid. (R)-2,3-Dihydroxy-3-methylbutanoate <=> 3-Methyl-2-oxobutanoic acid + H2O (R04441, EC 4.2.1.9). Catalysed by dihydroxy-acid dehydratase: Memar_0985.
5) 3-Methyl-2-oxobutanoic acid <=> L-Valine. L-Valine + 2-Oxoglutarate <=> 3-Methyl-2-oxobutanoic acid + L-Glutamate (R01214, EC 2.6.1.42). Catalysed by branched-chain amino acid aminotransferase: Memar_1735.
6) New starting compound: 2-Oxobutanoate <=> (S)-2-Aceto-2-hydroxybutanoate. Pyruvate + 2-Oxobutanoate <=> (S)-2-Aceto-2-hydroxybutanoate + CO2 (R08648, EC 2.2.1.6). Catalysed by acetolactate synthase I/II/III large subunit: Memar_1070; acetolactate synthase I/III small subunit: Memar_1071.
7) (S)-2-Aceto-2-hydroxybutanoate <=> (R)-3-Hydroxy-3-methyl-2-oxopentanoate (R05069, EC 1.1.1.86). Catalysed by ketol-acid reductoisomerase: Memar_2172.
8) (R)-3-Hydroxy-3-methyl-2-oxopentanoate <=> (R)-2,3-Dihydroxy-3-methylpentanoate. (R)-2,3-Dihydroxy-3-methylpentanoate + NADP+ <=> (R)-3-Hydroxy-3-methyl-2-oxopentanoate + NADPH + H+ (R05068, EC 1.1.1.86). Catalysed by ketol-acid reductoisomerase: Memar_2172.
9) (R)-2,3-Dihydroxy-3-methylpentanoate <=> (S)-3-Methyl-2-oxopentanoic acid. (R)-2,3-Dihydroxy-3-methylpentanoate <=> (S)-3-Methyl-2-oxopentanoic acid + H2O (R05070, EC 4.2.1.9). Catalysed by dihydroxy-acid dehydratase: Memar_0985.
10) (S)-3-Methyl-2-oxopentanoic acid <=> L-Isoleucine. L-Isoleucine + 2-Oxoglutarate <=> (S)-3-Methyl-2-oxopentanoic acid + L-Glutamate (R02199, EC 2.6.1.42). Catalysed by branched-chain amino acid aminotransferase: Memar_1735.

Lysine biosynthesis, DAP aminotransferase pathway, aspartate => lysine (module M00527, complete in this genome):
1) L-Aspartate <=> 4-Phospho-L-aspartate. ATP + L-Aspartate <=> ADP + 4-Phospho-L-aspartate (R00480, EC 2.7.2.4). Catalysed by aspartate kinase: Memar_0222.
2) 4-Phospho-L-aspartate <=> L-Aspartate 4-semialdehyde. L-Aspartate 4-semialdehyde + Orthophosphate + NADP+ <=> 4-Phospho-L-aspartate + NADPH + H+ (R02291, EC 1.2.1.11). Catalysed by aspartate-semialdehyde dehydrogenase: Memar_1455.
3) L-Aspartate 4-semialdehyde <=> (2S,4S)-4-Hydroxy-2,3,4,5-tetrahydrodipicolinate. L-Aspartate 4-semialdehyde + Pyruvate <=> (2S,4S)-4-Hydroxy-2,3,4,5-tetrahydrodipicolinate + H2O (R10147, EC 4.3.3.7). Catalysed by 4-hydroxy-tetrahydrodipicolinate synthase: Memar_1458.
4) (2S,4S)-4-Hydroxy-2,3,4,5-tetrahydrodipicolinate <=> 2,3,4,5-Tetrahydrodipicolinate. 2,3,4,5-Tetrahydrodipicolinate + NAD+ + H2O <=> (2S,4S)-4-Hydroxy-2,3,4,5-tetrahydrodipicolinate + NADH + H+ (R04198, EC 1.17.1.8). Catalysed by 4-hydroxy-tetrahydrodipicolinate reductase: Memar_1457. Alternatively: 2,3,4,5-Tetrahydrodipicolinate + NADP+ + H2O <=> (2S,4S)-4-Hydroxy-2,3,4,5-tetrahydrodipicolinate + NADPH + H+ (R04199, EC 1.17.1.8). Catalysed by 4-hydroxy-tetrahydrodipicolinate reductase: Memar_1457.
5) 2,3,4,5-Tetrahydrodipicolinate <=> LL-2,6-Diaminoheptanedioate. LL-2,6-Diaminoheptanedioate + 2-Oxoglutarate <=> 2,3,4,5-Tetrahydrodipicolinate + L-Glutamate + H2O (R07613, EC 2.6.1.83). Catalysed by LL-diaminopimelate aminotransferase: Memar_1915.
6) LL-2,6-Diaminoheptanedioate <=> meso-2,6-Diaminoheptanedioate (R02735, EC 5.1.1.7). Catalysed by diaminopimelate epimerase: Memar_2160.
7) meso-2,6-Diaminoheptanedioate <=> L-Lysine. meso-2,6-Diaminoheptanedioate <=> L-Lysine + CO2 (R00451, EC 4.1.1.20). Catalysed by diaminopimelate decarboxylase: Memar_1916.

C5 isoprenoid biosynthesis, mevalonate pathway, archaea (module M00849, complete in this genome):
1) Acetyl-CoA <=> Acetoacetyl-CoA. 2 Acetyl-CoA <=> CoA + Acetoacetyl-CoA (R00238, EC 2.3.1.9). Catalysed by acetyl-CoA C-acetyltransferase: Memar_2362.
2) Acetoacetyl-CoA + Acetyl-CoA <=> (S)-3-Hydroxy-3-methylglutaryl-CoA. (S)-3-Hydroxy-3-methylglutaryl-CoA + CoA <=> Acetyl-CoA + H2O + Acetoacetyl-CoA (R01978, EC 2.3.3.10). Catalysed by hydroxymethylglutaryl-CoA synthase: Memar_2361.
3) (S)-3-Hydroxy-3-methylglutaryl-CoA <=> (R)-Mevalonate. (R)-Mevalonate + CoA + 2 NADP+ <=> (S)-3-Hydroxy-3-methylglutaryl-CoA + 2 NADPH + 2 H+ (R02082, EC 1.1.1.34). Catalysed by hydroxymethylglutaryl-CoA reductase (NADPH): Memar_2365.
4) (R)-Mevalonate <=> (R)-5-Phosphomevalonate. ATP + (R)-Mevalonate <=> ADP + (R)-5-Phosphomevalonate (R02245, EC 2.7.1.36). Catalysed by mevalonate kinase: Memar_1812.
5) (R)-5-Phosphomevalonate <=> trans-Anhydromevalonate 5-phosphate. (R)-5-Phosphomevalonate <=> trans-Anhydromevalonate 5-phosphate + H2O (R12894, EC 4.2.1.182). Catalysed by phosphomecalonate degydratase small subunit: Memar_1309; phosphomecalonate degydratase large subunit: Memar_2138.
6) trans-Anhydromevalonate 5-phosphate <=> Isopentenyl phosphate. trans-Anhydromevalonate 5-phosphate <=> Isopentenyl phosphate + CO2 (R12895, EC 4.1.1.126). Catalysed by flavin prenyltransferase: Memar_2140; anhydromevalonate phosphate decarboxylase: Memar_2139.
7) From the product of step 3: (R)-Mevalonate <=> (R)-Mevalonate 3-phosphate. Reaction R10779. No gene is listed for this step.
8) (R)-Mevalonate 3-phosphate <=> (R)-Mevalonate 3,5-bisphosphate. Reaction R10780. No gene is listed for this step.
9) (R)-Mevalonate 3,5-bisphosphate <=> Isopentenyl phosphate. Reaction R10781. No gene is listed for this step.
10) Isopentenyl phosphate <=> Isopentenyl diphosphate. ATP + Isopentenyl phosphate <=> ADP + Isopentenyl diphosphate (R10093, EC 2.7.4.26). Catalysed by isopentenyl phosphate kinase: Memar_1813.
11) Isopentenyl diphosphate <=> Dimethylallyl diphosphate (R01123, EC 5.3.3.2). Catalysed by isopentenyl-diphosphate Delta-isomerase: Memar_1814.

Tryptophan biosynthesis, chorismate => tryptophan (module M00023, complete in this genome):
1) Chorismate <=> Anthranilate. Chorismate + Ammonia <=> Anthranilate + Pyruvate + H2O (R00985, EC 4.1.3.27). Catalysed by anthranilate synthase component I: Memar_0071; anthranilate synthase component II: Memar_0072. Alternatively: Chorismate + L-Glutamine <=> Anthranilate + Pyruvate + L-Glutamate (R00986, EC 4.1.3.27). Catalysed by anthranilate synthase component I: Memar_0071; anthranilate synthase component II: Memar_0072.
2) Anthranilate <=> N-(5-Phospho-D-ribosyl)anthranilate. N-(5-Phospho-D-ribosyl)anthranilate + Diphosphate <=> Anthranilate + 5-Phospho-alpha-D-ribose 1-diphosphate (R01073, EC 2.4.2.18). Catalysed by anthranilate phosphoribosyltransferase: Memar_0073.
3) N-(5-Phospho-D-ribosyl)anthranilate <=> 1-(2-Carboxyphenylamino)-1-deoxy-D-ribulose 5-phosphate (R03509, EC 5.3.1.24). Catalysed by phosphoribosylanthranilate isomerase: Memar_0075, Memar_2017.
4) 1-(2-Carboxyphenylamino)-1-deoxy-D-ribulose 5-phosphate <=> Indoleglycerol phosphate. 1-(2-Carboxyphenylamino)-1-deoxy-D-ribulose 5-phosphate <=> Indoleglycerol phosphate + CO2 + H2O (R03508, EC 4.1.1.48). Catalysed by indole-3-glycerol phosphate synthase: Memar_0074.
5) Indoleglycerol phosphate <=> L-Tryptophan. L-Serine + Indoleglycerol phosphate <=> L-Tryptophan + D-Glyceraldehyde 3-phosphate + H2O (R02722, EC 4.2.1.20). Catalysed by tryptophan synthase alpha chain: Memar_0077; tryptophan synthase beta chain: Memar_0076; tryptophan synthase beta chain: Memar_0070.

Bacterioruberin biosynthesis, archaea, lycopene => bacterioruberin (module M01041, complete in this genome):
1) Lycopene <=> Dihydroisopentenyldehydrorhodopin. Dimethylallyl diphosphate + Lycopene + H2O <=> Dihydroisopentenyldehydrorhodopin + Diphosphate (R12285, EC 2.5.1.150). Catalysed by lycopene elongase/hydratase (dihydrobisanhydrobacterioruberin-forming): Memar_0118.
2) Dihydroisopentenyldehydrorhodopin <=> Isopentenyldehydrorhodopin. Dihydroisopentenyldehydrorhodopin + Acceptor <=> Isopentenyldehydrorhodopin + Reduced acceptor (R12708, EC 1.3.99.37). Catalysed by 1-hydroxy-2-isopentenylcarotenoid 3,4-desaturase: Memar_0116.
3) Isopentenyldehydrorhodopin <=> Dihydrobisanhydrobacterioruberin. Dimethylallyl diphosphate + Isopentenyldehydrorhodopin + H2O <=> Dihydrobisanhydrobacterioruberin + Diphosphate (R12286, EC 2.5.1.150). Catalysed by lycopene elongase/hydratase (dihydrobisanhydrobacterioruberin-forming): Memar_0118.
4) Dihydrobisanhydrobacterioruberin <=> Bisanhydrobacterioruberin. Dihydrobisanhydrobacterioruberin + Acceptor <=> Bisanhydrobacterioruberin + Reduced acceptor (R12709, EC 1.3.99.37). Catalysed by 1-hydroxy-2-isopentenylcarotenoid 3,4-desaturase: Memar_0116.
5) Bisanhydrobacterioruberin <=> Monoanhydrobacterioruberin. Monoanhydrobacterioruberin <=> Bisanhydrobacterioruberin + H2O (R12712, EC 4.2.1.161). Catalysed by bisanhydrobacterioruberin hydratase: Memar_0115.
6) Monoanhydrobacterioruberin <=> Bacterioruberin. Bacterioruberin <=> Monoanhydrobacterioruberin + H2O (R12711, EC 4.2.1.161). Catalysed by bisanhydrobacterioruberin hydratase: Memar_0115.

Leucine biosynthesis, 2-oxoisovalerate => 2-oxoisocaproate (module M00432, complete in this genome):
1) 3-Methyl-2-oxobutanoic acid + Acetyl-CoA <=> alpha-Isopropylmalate. alpha-Isopropylmalate + CoA <=> Acetyl-CoA + 3-Methyl-2-oxobutanoic acid + H2O (R01213, EC 2.3.3.13). Catalysed by 2-isopropylmalate synthase: Memar_1671.
2) alpha-Isopropylmalate <=> (2R,3S)-3-Isopropylmalate. alpha-Isopropylmalate <=> 2-Isopropylmaleate + H2O (R03968, EC 4.2.1.33). Catalysed by 3-isopropylmalate/(R)-2-methylmalate dehydratase large subunit: Memar_1949; 3-isopropylmalate/(R)-2-methylmalate dehydratase small subunit: Memar_1948. Then: (2R,3S)-3-Isopropylmalate <=> 2-Isopropylmaleate + H2O (R04001, EC 4.2.1.33). Catalysed by 3-isopropylmalate/(R)-2-methylmalate dehydratase large subunit: Memar_1949; 3-isopropylmalate/(R)-2-methylmalate dehydratase small subunit: Memar_1948.
3) (2R,3S)-3-Isopropylmalate => 4-Methyl-2-oxopentanoate. (2R,3S)-3-Isopropylmalate + NAD+ <=> (2S)-2-Isopropyl-3-oxosuccinate + NADH + H+ (R04426, EC 1.1.1.85). Catalysed by 3-isopropylmalate dehydrogenase: Memar_1947. Then: 4-Methyl-2-oxopentanoate + CO2 <=> (2S)-2-Isopropyl-3-oxosuccinate (R01652). Non-enzymatic.

dTDP-L-Rha biosynthesis, Glc-1P => dTDP-L-Rha (module M00793, complete in this genome):
1) D-Glucose 1-phosphate <=> dTDP-glucose. dTTP + D-Glucose 1-phosphate <=> Diphosphate + dTDP-glucose (R02328, EC 2.7.7.24). Catalysed by glucose-1-phosphate thymidylyltransferase: Memar_0188, Memar_2230; UDP-N-acetylglucosamine diphosphorylase / glucose-1-phosphate thymidylyltransferase / UDP-N-acetylgalactosamine diphosphorylase / glucosamine-1-phosphate N-acetyltransferase / galactosamine-1-phosphate N-acetyltransferase: Memar_2229.
2) dTDP-glucose <=> dTDP-4-oxo-6-deoxy-D-glucose. dTDP-glucose <=> dTDP-4-oxo-6-deoxy-D-glucose + H2O (R06513, EC 4.2.1.46). Catalysed by dTDP-glucose 4,6-dehydratase: Memar_0186.
3) dTDP-4-oxo-6-deoxy-D-glucose <=> dTDP-4-dehydro-beta-L-rhamnose (R06514, EC 5.1.3.13). Catalysed by dTDP-4-dehydrorhamnose 3,5-epimerase: Memar_0185.
4) dTDP-4-dehydro-beta-L-rhamnose <=> dTDP-L-rhamnose. dTDP-L-rhamnose + NADP+ <=> dTDP-4-dehydro-beta-L-rhamnose + NADPH + H+ (R02777, EC 1.1.1.133). Catalysed by dTDP-4-dehydrorhamnose reductase: Memar_0187.

C10-C20 isoprenoid biosynthesis, bacteria (module M00364, complete in this genome):
1) Dimethylallyl diphosphate + Isopentenyl diphosphate <=> Geranyl diphosphate. Dimethylallyl diphosphate + Isopentenyl diphosphate <=> Diphosphate + Geranyl diphosphate (R01658, EC 2.5.1.1). Catalysed by geranylgeranyl diphosphate synthase, type I: Memar_1816; geranylgeranyl diphosphate synthase, type II: Memar_2186.
2) Geranyl diphosphate + Isopentenyl diphosphate <=> trans,trans-Farnesyl diphosphate. Geranyl diphosphate + Isopentenyl diphosphate <=> Diphosphate + trans,trans-Farnesyl diphosphate (R02003, EC 2.5.1.10). Catalysed by geranylgeranyl diphosphate synthase, type I: Memar_1816; geranylgeranyl diphosphate synthase, type II: Memar_2186.
3) trans,trans-Farnesyl diphosphate + Isopentenyl diphosphate <=> Geranylgeranyl diphosphate. trans,trans-Farnesyl diphosphate + Isopentenyl diphosphate <=> Diphosphate + Geranylgeranyl diphosphate (R02061, EC 2.5.1.29). Catalysed by geranylgeranyl diphosphate synthase, type I: Memar_1816; geranylgeranyl diphosphate synthase, type II: Memar_2186.

Heme biosynthesis, archaea, siroheme => heme (module M00847, complete in this genome):
1) Siroheme <=> 12,18-Didecarboxysiroheme. Siroheme <=> 12,18-Didecarboxysiroheme + 2 CO2 (R12000, EC 4.1.1.111). Catalysed by siroheme decarboxylase: Memar_0877, Memar_0878.
2) 12,18-Didecarboxysiroheme <=> Fe-coproporphyrin III (R12001). Catalysed by Fe-coproporphyrin III synthase: Memar_0876.
3) Fe-coproporphyrin III <=> Heme. Fe-coproporphyrin III + 2 S-Adenosyl-L-methionine <=> Heme + 2 CO2 + 2 5'-Deoxyadenosine + 2 L-Methionine (R12002, EC 1.3.98.6). Catalysed by AdoMet-dependent heme synthase: Memar_0879.

Cysteine biosynthesis, serine => cysteine (module M00021, complete in this genome):
1) L-Serine <=> O-Acetyl-L-serine. L-Serine + Acetyl-CoA <=> O-Acetyl-L-serine + CoA (R00586, EC 2.3.1.30). Catalysed by serine O-acetyltransferase: Memar_0453.
2) O-Acetyl-L-serine + Hydrogen sulfide <=> L-Cysteine. O-Acetyl-L-serine + Hydrogen sulfide <=> L-Cysteine + Acetate (R00897, EC 2.5.1.47). Catalysed by cysteine synthase: Memar_0452.

Histidine biosynthesis, PRPP => histidine (module M00026, partly present):
1) 5-Phospho-alpha-D-ribose 1-diphosphate <=> 1-(5-Phospho-D-ribosyl)-ATP. 1-(5-Phospho-D-ribosyl)-ATP + Diphosphate <=> ATP + 5-Phospho-alpha-D-ribose 1-diphosphate (R01071, EC 2.4.2.17). Catalysed by ATP phosphoribosyltransferase: Memar_0837, Memar_2370.
2) 1-(5-Phospho-D-ribosyl)-ATP <=> Phosphoribosyl-AMP. 1-(5-Phospho-D-ribosyl)-ATP + H2O <=> Phosphoribosyl-AMP + Diphosphate (R04035, EC 3.6.1.31). Catalysed by phosphoribosyl-ATP pyrophosphohydrolase: Memar_1779.
3) Phosphoribosyl-AMP <=> 5-(5-Phospho-D-ribosylaminoformimino)-1-(5-phosphoribosyl)-imidazole-4-carboxamide. Phosphoribosyl-AMP + H2O <=> 5-(5-Phospho-D-ribosylaminoformimino)-1-(5-phosphoribosyl)-imidazole-4-carboxamide (R04037, EC 3.5.4.19). Catalysed by phosphoribosyl-AMP cyclohydrolase: Memar_2006.
4) 5-(5-Phospho-D-ribosylaminoformimino)-1-(5-phosphoribosyl)-imidazole-4-carboxamide <=> N-(5'-Phospho-D-1'-ribulosylformimino)-5-amino-1-(5''-phospho-D-ribosyl)-4-imidazolecarboxamide (R04640, EC 5.3.1.16). Catalysed by phosphoribosylformimino-5-aminoimidazole carboxamide ribotide isomerase: Memar_0836, Memar_1570.
5) N-(5'-Phospho-D-1'-ribulosylformimino)-5-amino-1-(5''-phospho-D-ribosyl)-4-imidazolecarboxamide <=> D-erythro-1-(Imidazol-4-yl)glycerol 3-phosphate. N-(5'-Phospho-D-1'-ribulosylformimino)-5-amino-1-(5''-phospho-D-ribosyl)-4-imidazolecarboxamide + L-Glutamine <=> D-erythro-1-(Imidazol-4-yl)glycerol 3-phosphate + 1-(5'-Phosphoribosyl)-5-amino-4-imidazolecarboxamide + L-Glutamate (R04558, EC 4.3.2.10). Catalysed by imidazole glycerol-phosphate synthase subunit HisF: Memar_0645; imidazole glycerol-phosphate synthase subunit HisH: Memar_1152.
6) D-erythro-1-(Imidazol-4-yl)glycerol 3-phosphate <=> 3-(Imidazol-4-yl)-2-oxopropyl phosphate. D-erythro-1-(Imidazol-4-yl)glycerol 3-phosphate <=> 3-(Imidazol-4-yl)-2-oxopropyl phosphate + H2O (R03457, EC 4.2.1.19). Catalysed by imidazoleglycerol-phosphate dehydratase: Memar_0835.
7) 3-(Imidazol-4-yl)-2-oxopropyl phosphate <=> L-Histidinol phosphate. L-Histidinol phosphate + 2-Oxoglutarate <=> 3-(Imidazol-4-yl)-2-oxopropyl phosphate + L-Glutamate (R03243, EC 2.6.1.9). Catalysed by histidinol-phosphate aminotransferase: Memar_1902.
8) L-Histidinol phosphate <=> L-Histidinol. Reaction R03013. No gene is listed for this step.
9) L-Histidinol <=> L-Histidinal. L-Histidinol + NAD+ <=> L-Histidinal + NADH + H+ (R03012, EC 1.1.1.23). Catalysed by histidinol dehydrogenase: Memar_1876.
10) L-Histidinal <=> L-Histidine. L-Histidinal + H2O + NAD+ <=> L-Histidine + NADH + H+ (R01163, EC 1.1.1.23). Catalysed by histidinol dehydrogenase: Memar_1876.

Heme biosynthesis, plants and bacteria, glutamate => heme (module M00121, partly present):
1) L-Glutamate <=> L-Glutamyl-tRNA(Glu). tRNA(Glu) + L-Glutamate + ATP <=> L-Glutamyl-tRNA(Glu) + Diphosphate + AMP (R05578, EC 6.1.1.17). Catalysed by glutamyl-tRNA synthetase: Memar_1817.
2) L-Glutamyl-tRNA(Glu) <=> (S)-4-Amino-5-oxopentanoate. L-Glutamyl-tRNA(Glu) + NADPH + H+ <=> (S)-4-Amino-5-oxopentanoate + tRNA(Glu) + NADP+ (R04109, EC 1.2.1.70). Catalysed by glutamyl-tRNA reductase: Memar_0980.
3) (S)-4-Amino-5-oxopentanoate <=> 5-Aminolevulinate. 5-Aminolevulinate <=> (S)-4-Amino-5-oxopentanoate (R02272, EC 5.4.3.8). Catalysed by glutamate-1-semialdehyde 2,1-aminomutase: Memar_0982.
4) 5-Aminolevulinate <=> Porphobilinogen. 2 5-Aminolevulinate <=> Porphobilinogen + 2 H2O (R00036, EC 4.2.1.24). Catalysed by porphobilinogen synthase: Memar_0981.
5) Porphobilinogen <=> Hydroxymethylbilane. 4 Porphobilinogen + H2O <=> Hydroxymethylbilane + 4 Ammonia (R00084, EC 2.5.1.61). Catalysed by hydroxymethylbilane synthase: Memar_0983.
6) Hydroxymethylbilane <=> Uroporphyrinogen III. Hydroxymethylbilane <=> Uroporphyrinogen III + H2O (R03165, EC 4.2.1.75). Catalysed by uroporphyrinogen-III synthase: Memar_0539.
7) Uroporphyrinogen III <=> Coproporphyrinogen III. Reaction R03197. No gene is listed for this step.
8) Coproporphyrinogen III <=> Protoporphyrinogen IX. Reaction R03220 or R06895. No gene is listed for this step.
9) Protoporphyrinogen IX <=> Protoporphyrin. Protoporphyrinogen IX + 3 Quinone <=> Protoporphyrin + 3 Hydroquinone (R09489, EC 1.3.5.3). Catalysed by menaquinone-dependent protoporphyrinogen oxidase: Memar_1824.
10) Protoporphyrin <=> Heme. Reaction R00310. No gene is listed for this step.

Siroheme biosynthesis, glutamyl-tRNA => siroheme (module M00846, partly present):
1) L-Glutamyl-tRNA(Glu) <=> (S)-4-Amino-5-oxopentanoate. Reaction R04109 (Memar_0980), as in step 2 of module M00121.
2) (S)-4-Amino-5-oxopentanoate <=> 5-Aminolevulinate. Reaction R02272 (Memar_0982), as in step 3 of module M00121.
3) 5-Aminolevulinate <=> Porphobilinogen. Reaction R00036 (Memar_0981), as in step 4 of module M00121.
4) Porphobilinogen <=> Hydroxymethylbilane. Reaction R00084 (Memar_0983), as in step 5 of module M00121.
5) Hydroxymethylbilane <=> Uroporphyrinogen III. Reaction R03165 (Memar_0539), as in step 6 of module M00121.
6) Uroporphyrinogen III <=> Precorrin 2. 2 S-Adenosyl-L-methionine + Uroporphyrinogen III <=> 2 S-Adenosyl-L-homocysteine + Precorrin 2 (R03194, EC 2.1.1.107). Catalysed by uroporphyrin-III C-methyltransferase: Memar_0984.
7) Precorrin 2 <=> Sirohydrochlorin. Precorrin 2 + NAD+ <=> Sirohydrochlorin + NADH + H+ (R03947, EC 1.3.1.76). Catalysed by precorrin-2 dehydrogenase: Memar_0979.
8) Sirohydrochlorin <=> Siroheme. Reaction R02864. No gene is listed for this step.

Threonine biosynthesis, aspartate => homoserine => threonine (module M00018, partly present):
1) L-Aspartate <=> 4-Phospho-L-aspartate. Reaction R00480 (Memar_0222), as in step 1 of module M00527.
2) 4-Phospho-L-aspartate <=> L-Aspartate 4-semialdehyde. Reaction R02291 (Memar_1455), as in step 2 of module M00527.
3) L-Aspartate 4-semialdehyde <=> L-Homoserine. L-Homoserine + NAD+ <=> L-Aspartate 4-semialdehyde + NADH + H+ (R01773, EC 1.1.1.3). Catalysed by homoserine dehydrogenase: Memar_0971. Alternatively: L-Homoserine + NADP+ <=> L-Aspartate 4-semialdehyde + NADPH + H+ (R01775, EC 1.1.1.3). Catalysed by homoserine dehydrogenase: Memar_0971.
4) L-Homoserine <=> O-Phospho-L-homoserine. Reaction R01771. No gene is listed for this step.
5) O-Phospho-L-homoserine <=> L-Threonine. O-Phospho-L-homoserine + H2O <=> L-Threonine + Orthophosphate (R01466, EC 4.2.3.1). Catalysed by threonine synthase: Memar_0713.

Ornithine-ammonia cycle (module M00978, partly present):
1) Ammonia <=> L-Glutamine. ATP + L-Glutamate + Ammonia <=> ADP + Orthophosphate + L-Glutamine (R00253, EC 6.3.1.2). Catalysed by glutamine synthetase: Memar_0335, Memar_2135, Memar_2288.
2) L-Glutamine <=> Carbamoyl phosphate. 2 ATP + L-Glutamine + HCO3- + H2O <=> 2 ADP + Orthophosphate + L-Glutamate + Carbamoyl phosphate (R00575, EC 6.3.5.5). Catalysed by carbamoyl-phosphate synthase large subunit: Memar_0990; carbamoyl-phosphate synthase small subunit: Memar_0989.
3) Carbamoyl phosphate <=> L-Citrulline. Carbamoyl phosphate + L-Ornithine <=> Orthophosphate + L-Citrulline (R01398, EC 2.1.3.3). Catalysed by ornithine carbamoyltransferase: Memar_0999.
4) L-Citrulline <=> N-(L-Arginino)succinate. ATP + L-Citrulline + L-Aspartate <=> AMP + Diphosphate + N-(L-Arginino)succinate (R01954, EC 6.3.4.5). Catalysed by argininosuccinate synthase: Memar_0995.
5) N-(L-Arginino)succinate <=> L-Arginine. N-(L-Arginino)succinate <=> Fumarate + L-Arginine (R01086, EC 4.3.2.1). Catalysed by argininosuccinate lyase: Memar_0852.
6) L-Arginine <=> CO2 + Ammonia. Reaction R13308. No gene is listed for this step.

Shikimate pathway, phosphoenolpyruvate + erythrose-4P => chorismate (module M00022, partly present):
1) Phosphoenolpyruvate + D-Erythrose 4-phosphate <=> 2-Dehydro-3-deoxy-D-arabino-heptonate 7-phosphate. Reaction R01826. No gene is listed for this step.
2) 2-Dehydro-3-deoxy-D-arabino-heptonate 7-phosphate <=> 3-Dehydroquinate. Reaction R03083. No gene is listed for this step.
3) 3-Dehydroquinate <=> 3-Dehydroshikimate. 3-Dehydroquinate <=> 3-Dehydroshikimate + H2O (R03084, EC 4.2.1.10). Catalysed by 3-dehydroquinate dehydratase I: Memar_1295.
4) 3-Dehydroshikimate <=> Shikimate. Reaction R02413. No gene is listed for this step.
5) Shikimate <=> Shikimate 3-phosphate. ATP + Shikimate <=> ADP + Shikimate 3-phosphate (R02412, EC 2.7.1.71). Catalysed by shikimate kinase: Memar_2255.
6) Shikimate 3-phosphate <=> 5-O-(1-Carboxyvinyl)-3-phosphoshikimate. Phosphoenolpyruvate + Shikimate 3-phosphate <=> Orthophosphate + 5-O-(1-Carboxyvinyl)-3-phosphoshikimate (R03460, EC 2.5.1.19). Catalysed by 3-phosphoshikimate 1-carboxyvinyltransferase: Memar_1298.
7) 5-O-(1-Carboxyvinyl)-3-phosphoshikimate <=> Chorismate. 5-O-(1-Carboxyvinyl)-3-phosphoshikimate <=> Chorismate + Orthophosphate (R01714, EC 4.2.3.5). Catalysed by chorismate synthase: Memar_1296.

Phenylalanine biosynthesis, chorismate => phenylpyruvate => phenylalanine (module M00024, partly present):
1) Chorismate <=> Prephenate (R01715, EC 5.4.99.5). Catalysed by chorismate mutase: Memar_0155.
2) Prephenate <=> Phenylpyruvate. Prephenate <=> Phenylpyruvate + H2O + CO2 (R01373, EC 4.2.1.51). Catalysed by prephenate dehydratase: Memar_1299.
3) Phenylpyruvate <=> L-Phenylalanine. L-Phenylalanine + 2-Oxoglutarate <=> Phenylpyruvate + L-Glutamate (R00694, EC 2.6.1.1, 2.6.1.9). Catalysed by aspartate aminotransferase: Memar_0059, Memar_1506; histidinol-phosphate aminotransferase: Memar_1902.

Further reactions:
  Geranylgeranyl diphosphate <=> Prephytoene diphosphate. 2 Geranylgeranyl diphosphate <=> Diphosphate + Prephytoene diphosphate (R02065, EC 2.5.1.32). Catalysed by 15-cis-phytoene synthase: Memar_0117.
  Prephytoene diphosphate <=> 15-cis-Phytoene. Prephytoene diphosphate <=> Diphosphate + 15-cis-Phytoene (R04218, EC 2.5.1.32). Catalysed by 15-cis-phytoene synthase: Memar_0117.
  D-Ribulose 1,5-bisphosphate <=> 2-Phosphoglycolate + 3-Phospho-D-glycerate. D-Ribulose 1,5-bisphosphate + Oxygen <=> 3-Phospho-D-glycerate + 2-Phosphoglycolate (R03140, EC 4.1.1.39). Catalysed by ribulose-bisphosphate carboxylase large chain: Memar_1325.
  2-Phosphoglycolate <=> Glycolate. 2-Phosphoglycolate + H2O <=> Glycolate + Orthophosphate (R01334, EC 3.1.3.18). Catalysed by phosphoglycolate phosphatase: Memar_1919.
  Hydrogen peroxide <=> Oxygen. 2 Hydrogen peroxide <=> Oxygen + 2 H2O (R00009, EC 1.11.1.6). Catalysed by catalase: Memar_0875.
  Glyoxylate + L-Glutamate <=> 2-Oxoglutarate + Glycine. Glycine + 2-Oxoglutarate <=> Glyoxylate + L-Glutamate (R00372, EC 2.6.1.-). Catalysed by 2-aminoadipate transaminase: Memar_0861.
  Glycine <=> L-Serine. 5,10-Methylenetetrahydrofolate + Glycine + H2O <=> Tetrahydrofolate + L-Serine (R00945, EC 2.1.2.1). Catalysed by glycine hydroxymethyltransferase: Memar_1833.
  Glycine <=> Ammonia. Glycine + Tetrahydrofolate + NAD+ <=> 5,10-Methylenetetrahydrofolate + Ammonia + CO2 + NADH + H+ (R01221, EC 1.4.1.27). Catalysed by dihydrolipoyl dehydrogenase: Memar_0490.
  D-Ribulose 5-phosphate <=> L-3,4-Dihydroxybutan-2-one 4-phosphate. D-Ribulose 5-phosphate <=> L-3,4-Dihydroxybutan-2-one 4-phosphate + Formate (R07281, EC 4.1.99.12). Catalysed by 3,4-dihydroxy 2-butanone 4-phosphate synthase: Memar_2358.
  5-Amino-6-(1-D-ribitylamino)uracil + L-3,4-Dihydroxybutan-2-one 4-phosphate <=> 6,7-Dimethyl-8-(D-ribityl)lumazine. 5-Amino-6-(1-D-ribitylamino)uracil + L-3,4-Dihydroxybutan-2-one 4-phosphate <=> 6,7-Dimethyl-8-(D-ribityl)lumazine + 2 H2O + Orthophosphate (R04457, EC 2.5.1.78). Catalysed by 6,7-dimethyl-8-ribityllumazine synthase: Memar_0058.
  6,7-Dimethyl-8-(D-ribityl)lumazine <=> Riboflavin. 2 6,7-Dimethyl-8-(D-ribityl)lumazine <=> Riboflavin + 5-Amino-6-(1-D-ribitylamino)uracil (R00066, EC 2.5.1.9). Catalysed by riboflavin synthase: Memar_0057.
  FMN <=> FAD. ATP + FMN <=> Diphosphate + FAD (R00161, EC 2.7.7.2). Catalysed by FAD synthetase: Memar_2296.
  1,4-Dihydroxy-2-naphthoate + all-trans-Polyprenyl diphosphate <=> Demethylmenaquinol. all-trans-Polyprenyl diphosphate + 1,4-Dihydroxy-2-naphthoate <=> Demethylmenaquinol + Diphosphate + CO2 (R10757, EC 2.5.1.74). Catalysed by 1,4-dihydroxy-2-naphthoate polyprenyltransferase: Memar_2408.
  4-Hydroxy-3-polyprenylbenzoate <=> 2-Polyprenylphenol. 2-Polyprenylphenol + CO2 <=> 4-Hydroxy-3-polyprenylbenzoate (R04985, EC 4.1.1.98). Catalysed by flavin prenyltransferase: Memar_2140.
  D-Fructose 6-phosphate <=> D-Mannose 6-phosphate. D-Mannose 6-phosphate <=> D-Fructose 6-phosphate (R00772, EC 5.3.1.8). Catalysed by mannose-1-phosphate guanylyltransferase / mannose-6-phosphate isomerase: Memar_0761.
  D-Mannose 6-phosphate <=> D-Mannose 1-phosphate (R01818, EC 5.4.2.8). Catalysed by phosphomannomutase: Memar_2432; phosphomannomutase / phosphoglucomutase: Memar_0755.
  D-Mannose 1-phosphate <=> GDP-mannose. GTP + D-Mannose 1-phosphate <=> Diphosphate + GDP-mannose (R00885, EC 2.7.7.13). Catalysed by mannose-1-phosphate guanylyltransferase: Memar_1993; mannose-1-phosphate guanylyltransferase / mannose-6-phosphate isomerase: Memar_0761.
  Indoleglycerol phosphate <=> Indole. Indoleglycerol phosphate <=> Indole + D-Glyceraldehyde 3-phosphate (R02340, EC 4.2.1.20). Catalysed by tryptophan synthase alpha chain: Memar_0077; tryptophan synthase beta chain: Memar_0076; tryptophan synthase beta chain: Memar_0070.
  L-Methionine <=> S-Adenosyl-L-methionine. Orthophosphate + Diphosphate + S-Adenosyl-L-methionine <=> ATP + L-Methionine + H2O (R00177, EC 2.5.1.6). Catalysed by S-adenosylmethionine synthetase: Memar_0838.
  (S)-Malate <=> Oxaloacetate. (S)-Malate + NAD+ <=> Oxaloacetate + NADH + H+ (R00342, EC 1.1.1.37). Catalysed by malate dehydrogenase: Memar_0797, Memar_2444.
  Amylose <=> Starch (R02110, EC 2.4.1.18). Catalysed by 1,4-alpha-glucan branching enzyme: Memar_1265.
